One subsystem of bin66.mdl (vicru93/Community-scale-metabolic-modelling-in-AD), a genome-scale metabolic model of an organism or community that the file does not name: 25 reactions and 46 genes.
The model file names no subsystems; reactions are grouped by the subsystem or pathway that their identifiers have in BiGG, VMH, KEGG or MetaCyc, so a group may be only a fragment of its pathway.

1. 5-aminolevulinate hydro-lyase (adding 5-aminolevulinate and cyclizing; porphobilinogen-forming), EC 4.2.1.24
   2 5-Aminolevulinate → 2 H2O + H+ + Porphobilinogen  (cytosol)
   Genes: A12_bin66_Anotacion_Arquea.CDS.698_mRNA and A12_bin66_Anotacion_Arquea.CDS.698
   Rhea 24067; KEGG R00036; MetaNetX MNXR103095

2. porphobilinogen:(4-[2-carboxyethyl]-3-[carboxymethyl]pyrrol-2-yl)methyltransferase (hydrolysing), EC 2.5.1.61, 4.3.1.8
   H2O + 4 Porphobilinogen → 4 NH3 + Hydroxymethylbilane  (cytosol)
   Genes: A12_bin66_Anotacion_Arquea.CDS.1768_mRNA and A12_bin66_Anotacion_Arquea.CDS.76_mRNA and A12_bin66_Anotacion_Arquea.CDS.76 and A12_bin66_Anotacion_Arquea.CDS.1768
   Rhea 13186, 13188; KEGG R00084; MetaNetX MNXR100658

3. Hydroxymethylbilane hydro-lyase(cyclizing), EC 4.2.1.75
   Hydroxymethylbilane ⇌ H2O + UroporphyrinogenIII  (cytosol)
   Genes: A12_bin66_Anotacion_Arquea.CDS.242 and A12_bin66_Anotacion_Arquea.CDS.242_mRNA
   Rhea 18968; KEGG R03165; MetaNetX MNXR105139

4. (S)-4-Amino-5-oxopentanoate 4,5-aminomutase, EC 5.4.3.8
   5-Aminolevulinate ⇌ L-Glutamate1-semialdehyde  (cytosol)
   Genes: A12_bin66_Anotacion_Arquea.CDS.255 and A12_bin66_Anotacion_Arquea.CDS.255_mRNA
   Rhea 14268, 14266; KEGG R02272; MetaNetX MNXR99850

5. adenosylcobyric acid synthase (glutamine-hydrolysing), EC 6.3.5.10
   4 H2O + 4 ATP + 4 L-Glutamine + Adenosyl cobyrinate diamide → 4 ADP + 4 Phosphate + 4 L-Glutamate + 4 H+ + Adenosylcobyric acid  (cytosol)
   Genes: A12_bin66_Anotacion_Arquea.CDS.1434_mRNA and A12_bin66_Anotacion_Arquea.CDS.1434
   Rhea 23259; KEGG R05225; MetaNetX MNXR95441, MNXR109403

6. adenosylcobyric acid:(R)-1-aminopropan-2-yl phosphate ligase, EC 6.3.1.10
   ATP + (R)-1-Aminopropan-2-yl phosphate + Adenosylcobyric acid → ADP + Phosphate + H+ + Adenosyl cobinamide phosphate  (cytosol)
   Genes: A12_bin66_Anotacion_Arquea.CDS.1260 and A12_bin66_Anotacion_Arquea.CDS.1260_mRNA
   Rhea 21899, 21897; KEGG R06529; MetaNetX MNXR95439

7. Adenosyl cobinamide phosphate guanyltransferase, EC 2.7.7.62
   GTP + Adenosyl cobinamide phosphate → PPi + H+ + Adenosylcobinamide-GDP  (cytosol)
   Rhea 22715; KEGG R05222; MetaNetX MNXR95216

8. Adenosylcobalamin 5'-phosphate synthase, EC 2.7.8.26
   alpha-Ribazole + Adenosylcobinamide-GDP ⇌ H+ + GMP + Calomide  (cytosol)
   Genes: A12_bin66_Anotacion_Arquea.CDS.818_mRNA and A12_bin66_Anotacion_Arquea.CDS.818
   Rhea 16052; KEGG R05223; MetaNetX MNXR125857

9. adenosylcobyric acid:(R)-1-aminopropan-2-ol ligase (ADP-forming), EC 6.3.1.10
   ATP + 1-Aminopropan-2-ol + Adenosylcobyric acid → ADP + Phosphate + H+ + Adenosyl cobinamide  (cytosol)
   Genes: A12_bin66_Anotacion_Arquea.CDS.1260 and A12_bin66_Anotacion_Arquea.CDS.1260_mRNA
   Rhea 12575; KEGG R07302; MetaNetX MNXR95438, MNXR138015

10. Adenosyl cobinamide kinase, EC 2.7.1.156
   ATP + Adenosyl cobinamide → ADP + H+ + Adenosyl cobinamide phosphate  (cytosol)
   Rhea 15772, 15770; KEGG R05221; MetaNetX MNXR95465

11. S-Adenosyl-L-methionine:1-precorrin-6Y C5,15-methyltransferase (C-12-decarboxylating), EC 2.1.1.132
   2 S-Adenosyl-L-methionine + Precorrin 6B → CO2 + 2 S-Adenosyl-homocysteine + 2 H+ + Precorrin 8  (cytosol)
   Genes: A12_bin66_Anotacion_Arquea.CDS.1609 and A12_bin66_Anotacion_Arquea.CDS.1609_mRNA
   Rhea 17480, 17478; KEGG R05149; MetaNetX MNXR109355

12. cobalt-precorrin-4 methyltransferase, EC 2.1.1.133
   S-Adenosyl-L-methionine + Cobalt-precorrin 4 ⇌ S-Adenosyl-homocysteine + H+ + Cobalt-precorrin 5  (cytosol)
   Genes: A12_bin66_Anotacion_Arquea.CDS.342_mRNA and A12_bin66_Anotacion_Arquea.CDS.342
   Rhea 26280; KEGG R05810; MetaNetX MNXR96864, MNXR96834

13. S-adenosyl-L-methionine:cobalt-precorrin-5B (C1)-methyltransferase, EC 2.1.1.195
   S-Adenosyl-L-methionine + Cobalt-precorrin 5B ⇌ S-Adenosyl-homocysteine + H+ + Cobalt-precorrin 6  (cytosol)
   Genes: A12_bin66_Anotacion_Arquea.CDS.1232_mRNA and A12_bin66_Anotacion_Arquea.CDS.1232
   Rhea 26286, 26288; KEGG R07773; MetaNetX MNXR96835, MNXR122471

14. precorrin-3B C17-methyltransferase, EC 2.1.1.131
   S-Adenosyl-L-methionine + Cobalt-precorrin 3 ⇌ S-Adenosyl-homocysteine + Cobalt-precorrin 4  (cytosol)
   Genes: A12_bin66_Anotacion_Arquea.CDS.1573 and A12_bin66_Anotacion_Arquea.CDS.1573_mRNA
   Rhea 26276, 26274; KEGG R05809; MetaNetX MNXR96833

15. S-adenosyl-L-methionine:cobalt-factor-II C20-methyltransferase, EC 2.1.1.151
   S-Adenosyl-L-methionine + Cobalt-precorrin 2 ⇌ S-Adenosyl-homocysteine + H+ + Cobalt-factor III  (cytosol)
   Genes: A12_bin66_Anotacion_Arquea.CDS.1863 and A12_bin66_Anotacion_Arquea.CDS.1863_mRNA
   Rhea 18000; KEGG R05808; MetaNetX MNXR137899, MNXR109852

16. sirohydrochlorin cobalt-lyase, EC 4.99.1.3
   Co2+ + Sirohydrochlorin ⇌ 2 H+ + Cobalt-precorrin 2  (cytosol)
   Genes: A12_bin66_Anotacion_Arquea.CDS.612_mRNA and A12_bin66_Anotacion_Arquea.CDS.612
   Rhea 15896; KEGG R05807; MetaNetX MNXR134594, MNXR109851

17. Nicotinate-nucleotide:dimethylbenzimidazole phospho-D-ribosyltransferase, EC 2.4.2.21
   Nicotinate ribonucleotide + Dimethylbenzimidazole ⇌ H+ + Niacin + alpha-Ribazole 5'-phosphate  (cytosol)
   Genes: A12_bin66_Anotacion_Arquea.CDS.1275_mRNA and A12_bin66_Anotacion_Arquea.CDS.1275
   Rhea 11197, 11199; KEGG R04148; MetaNetX MNXR101979, MNXR139254

18. alpha-ribazole 5-phosphate phosphatase, EC 3.1.3.73
   H2O + alpha-Ribazole 5'-phosphate → Phosphate + alpha-Ribazole  (cytosol)
   Rhea 30370, 24459; KEGG R04594; MetaNetX MNXR104116

19. S-adenosyl-L-methionine:precorrin-7 C15-methyltransferase (C-12-decarboxylating), EC 2.1.1.196
   S-Adenosyl-L-methionine + Cobalt-precorrin 7 → CO2 + S-Adenosyl-homocysteine + Cobalt-precorrin 8  (cytosol)
   Genes: A12_bin66_Anotacion_Arquea.CDS.1400 and A12_bin66_Anotacion_Arquea.CDS.1400_mRNA
   Rhea 34594; KEGG R07775; MetaNetX MNXR96839, MNXR111360

20. precorrin-8X methylmutase, EC 5.4.1.2, 5.4.99.60
   2 H+ + Cobalt-precorrin 8 ⇌ Cobyrinate  (cytosol)
   Genes: A12_bin66_Anotacion_Arquea.CDS.256_mRNA and A12_bin66_Anotacion_Arquea.CDS.256
   Rhea 16212; KEGG R05814; MetaNetX MNXR96840, MNXR134595

21. cobyrinate:L-glutamine amido-ligase (ADP-forming), EC 6.3.5.11
   2 H2O + 2 ATP + 2 L-Glutamine + Cobyrinate → 2 ADP + 2 Phosphate + 2 L-Glutamate + 2 H+ + Cob(II)yrinate diamide  (cytosol)
   Genes: A12_bin66_Anotacion_Arquea.CDS.1952 and A12_bin66_Anotacion_Arquea.CDS.1952_mRNA and A12_bin66_Anotacion_Arquea.CDS.1563_mRNA and A12_bin66_Anotacion_Arquea.CDS.1563
   Rhea 26292, 26290; KEGG R05815; MetaNetX MNXR135441, MNXR109854

22. hydrogenobyrinic-acid-a,c-diamide:cobalt cobalt-ligase (ADP-forming), EC 6.6.1.2
   H2O + ATP + Co2+ + Hydrogenobyrinate diamide ⇌ ADP + Phosphate + 5 H+ + Cob(II)yrinate diamide  (cytosol)
   Genes: A12_bin66_Anotacion_Arquea.CDS.290_mRNA and A12_bin66_Anotacion_Arquea.CDS.278 and A12_bin66_Anotacion_Arquea.CDS.279_mRNA and A12_bin66_Anotacion_Arquea.CDS.278_mRNA and A12_bin66_Anotacion_Arquea.CDS.279 and A12_bin66_Anotacion_Arquea.CDS.290
   Rhea 15344, 15342; KEGG R05227; MetaNetX MNXR142062, MNXR138179

23. precorrin-6Y:NADP+ oxidoreductase, EC 1.3.1.54
   NADP + Precorrin 6B ⇌ NADPH + H+ + Precorrin 6A  (cytosol)
   Genes: A12_bin66_Anotacion_Arquea.CDS.187 and A12_bin66_Anotacion_Arquea.CDS.187_mRNA
   Rhea 23411; KEGG R05150; MetaNetX MNXR138688

24. S-adenosyl-L-methionine:cobalt-precorrin-7 C5-methyltransferase, EC 2.1.1.289
   S-Adenosyl-L-methionine + Cobalt-precorrin 7 → S-Adenosyl-homocysteine + H+ + Cobalt-precorrin 8  (cytosol)
   Genes: A12_bin66_Anotacion_Arquea.CDS.1400 and A12_bin66_Anotacion_Arquea.CDS.1400_mRNA
   KEGG R07775

25. ATP:cobinamide Cobeta-adenosyltransferase, EC 2.5.1.17
   ATP + H+ + Cobinamide → Triphosphate + Adenosyl cobinamide  (cytosol)
   Rhea 14728; KEGG R07268; MetaNetX MNXR110951, MNXR134792

Genes: A12_bin66_Anotacion_Arquea.CDS.342_mRNA, A12_bin66_Anotacion_Arquea.CDS.342, A12_bin66_Anotacion_Arquea.CDS.1260, A12_bin66_Anotacion_Arquea.CDS.1260_mRNA, A12_bin66_Anotacion_Arquea.CDS.1768_mRNA, A12_bin66_Anotacion_Arquea.CDS.76_mRNA, A12_bin66_Anotacion_Arquea.CDS.76, A12_bin66_Anotacion_Arquea.CDS.1768, A12_bin66_Anotacion_Arquea.CDS.242, A12_bin66_Anotacion_Arquea.CDS.242_mRNA, A12_bin66_Anotacion_Arquea.CDS.698_mRNA, A12_bin66_Anotacion_Arquea.CDS.698, A12_bin66_Anotacion_Arquea.CDS.255, A12_bin66_Anotacion_Arquea.CDS.255_mRNA, A12_bin66_Anotacion_Arquea.CDS.1434_mRNA, A12_bin66_Anotacion_Arquea.CDS.1434, A12_bin66_Anotacion_Arquea.CDS.256_mRNA, A12_bin66_Anotacion_Arquea.CDS.256, A12_bin66_Anotacion_Arquea.CDS.1609, A12_bin66_Anotacion_Arquea.CDS.1609_mRNA, A12_bin66_Anotacion_Arquea.CDS.612_mRNA, A12_bin66_Anotacion_Arquea.CDS.612, A12_bin66_Anotacion_Arquea.CDS.1232_mRNA, A12_bin66_Anotacion_Arquea.CDS.1232, A12_bin66_Anotacion_Arquea.CDS.818_mRNA, A12_bin66_Anotacion_Arquea.CDS.818, A12_bin66_Anotacion_Arquea.CDS.1952, A12_bin66_Anotacion_Arquea.CDS.1952_mRNA, A12_bin66_Anotacion_Arquea.CDS.1563_mRNA, A12_bin66_Anotacion_Arquea.CDS.1563, A12_bin66_Anotacion_Arquea.CDS.1275_mRNA, A12_bin66_Anotacion_Arquea.CDS.1275, A12_bin66_Anotacion_Arquea.CDS.1573, A12_bin66_Anotacion_Arquea.CDS.1573_mRNA, A12_bin66_Anotacion_Arquea.CDS.1400, A12_bin66_Anotacion_Arquea.CDS.1400_mRNA, A12_bin66_Anotacion_Arquea.CDS.187, A12_bin66_Anotacion_Arquea.CDS.187_mRNA, A12_bin66_Anotacion_Arquea.CDS.290_mRNA, A12_bin66_Anotacion_Arquea.CDS.278, A12_bin66_Anotacion_Arquea.CDS.279_mRNA, A12_bin66_Anotacion_Arquea.CDS.278_mRNA, A12_bin66_Anotacion_Arquea.CDS.279, A12_bin66_Anotacion_Arquea.CDS.290, A12_bin66_Anotacion_Arquea.CDS.1863, A12_bin66_Anotacion_Arquea.CDS.1863_mRNA

Subsystem: Porphyrin and chlorophyll metabolism